A KEGG organism pathway
Organism: Corynebacterium diphtheriae INCA 402 (Prokaryotes > Bacteria > Actinomycetota > Corynebacterium)
Genes are placed on KEGG's reference pathway by orthology. The organism may not use every step.

[Reactions]
  Chorismate <=> Isochorismate (R01717, EC 5.4.4.2). Catalysed by isochorismate synthase: menF (CDB402_0991).
  2,3-Dihydroxybenzoate => Enterochelin. 6 ATP + 3 2,3-Dihydroxybenzoate + 3 L-Serine <=> Enterochelin + 6 AMP + 6 Diphosphate (R07644, EC 6.3.2.14). Catalysed by enterobactin synthetase component D / holo-[acyl-carrier protein] synthase: pptA (CDB402_1382).

[Other genes on the map]
  irp2C (CDB402_1084): putative siderophore biosynthetic protein [K12240; EC 6.2.1.69]
  CDB402_1085: hypothetical protein [K12241]
  irp2E (CDB402_1082): siderophore biosynthetic protein [K04783; EC 6.3.2.-]
  irp2F (CDB402_1081): putative siderophore biosynthetic protein [K04784]

The pathway described above: Biosynthesis of siderophore group nonribosomal peptides - Corynebacterium diphtheriae INCA 402
KEGG pathway cdh01053
Class: Metabolism > Metabolism of terpenoids and polyketides
